One subsystem of AGORA2 Escherichia coli 180600, a genome-scale metabolic model of Escherichia coli 180600, version 2.01: 19 reactions and 12 genes.

- L-alanine + H+ + Pimeloyl-CoA <-> 8-Amino-7-oxononanoate + CO2 + CoA in the cytosol. 8-amino-7-oxononanoate synthase (EC 2.3.1.47), no gene assigned.
- 8-Amino-7-oxononanoate + S-Adenosyl-L-methionine <-> S-Adenosyl-4-methylthio-2-oxobutanoate + 7,8-Diaminononanoate in the cytosol. adenosylmethionine-8-amino-7-oxononanoate transaminase (EC 2.6.1.62), encoded by 1116105.3.1121.peg.
- ATP + CO2 + 7,8-Diaminononanoate -> ADP + Dethiobiotin + 3 H+ + phosphate in the cytosol. dethiobiotin synthase (EC 6.3.3.3), encoded by 1116105.3.1125.peg or 1116105.3.1997.peg.
- S-Adenosyl-L-methionine + Dethiobiotin + Sulfur -> Biotin + 5-Deoxyadenosine + H+ + L-methionine in the cytosol. Biotin synthase (EC 2.8.1.6), encoded by 1116105.3.1122.peg.
- Biotin amide + H2O <-> Biotin + Ammonium in the cytosol. Biotin-amide amidohydrolase, encoded by EC180600_RS23145 or WP_001295506.1.
- d-biotin d-sulfoxide + H+ + NADH -> Biotin + H2O + NAD+ in the cytosol. Biotin sulfoxide reductase (EC 1.-.-.-), encoded by EC180600_RS20780.
- d-biotin d-sulfoxide + H+ + NADPH -> Biotin + H2O + NADP+ in the cytosol. Biotin sulfoxide reductase (EC 1.-.-.-), encoded by EC180600_RS20780.
- Holocarboxylase (biotin covalent bound to Lys residue of apoC) + ATP + Bicarbonate -> ADP + Carboxybiotin-carboxyl-carrier protein + H+ + phosphate in the cytosol. biotin-carboxyl-carrier-protein:carbon-dioxide ligase (ADP-forming), encoded by (EC180600_RS19610 and unknown gene and EC180600_RS23365 and EC180600_RS19615) or WP_000815573.1.
- Biocytin + H2O -> Biotin + L-lysine in the cytosol. Biotinidase (Biotin) (EC 3.5.1.12), encoded by EC180600_RS23145 or WP_001295506.1.
- S-Adenosyl-L-methionine + Malonyl-CoA -> S-Adenosyl-L-homocysteine + Malonyl-CoA methyl ester in the cytosol. Malonyl-CoA methyltransferase BioC (EC 2.1.1.197), no gene assigned.
- H+ + Malonyl-[acyl-carrier protein] + Malonyl-CoA methyl ester -> 3-ketoglutaryl-ACP methyl ester + CO2 + CoA in the cytosol. Malonyl-CoA condensation catalyzed by FabH, no gene assigned.
- 3-ketoglutaryl-ACP methyl ester + H+ + NADPH -> 3-hydroxyglutaryl-ACP methyl ester + NADP+ in the cytosol. 3-ketoacyl-ACP-reductase (FabG), no gene assigned.
- 3-hydroxyglutaryl-ACP methyl ester -> Enoylglutaryl-ACP methyl ester + H2O in the cytosol. 3-hydroxyacyl-ACP-dehydratase (FabZ), no gene assigned.
- Enoylglutaryl-ACP methyl ester + H+ + NADPH -> Glutaryl-ACP methyl ester + NADP+ in the cytosol. Enoyl-ACP-reductase (FabI), no gene assigned.
- Glutaryl-ACP methyl ester + H+ + Malonyl-[acyl-carrier protein] -> 3-ketopimeloyl-ACP methyl ester + acyl carrier protein + CO2 in the cytosol. Glutaryl-ACP condensation catalyzed by FabB or FabF, no gene assigned.
- 3-ketopimeloyl-ACP methyl ester + H+ + NADPH -> 3-hydroxypimeloyl-ACP methyl ester + NADP+ in the cytosol. 3-ketoacyl-ACP-reductase (FabG), no gene assigned.
- 3-hydroxypimeloyl-ACP methyl ester -> Enoylpimeloyl-ACP methyl ester + H2O in the cytosol. 3-hydroxyacyl-ACP-dehydratase (FabZ), no gene assigned.
- Enoylpimeloyl-ACP methyl ester + H+ + NADPH -> NADP+ + Pimeloyl-ACP methyl ester in the cytosol. Enoyl-ACP-reductase (FabI), no gene assigned.
- H2O + Pimeloyl-ACP methyl ester -> H+ + methanol + Pimeloyl-ACP in the cytosol. Cleavage of ester from pimeloyl-ACP methyl ester (BioH) (EC 3.1.1.85), encoded by 1116105.3.3954_4.peg.

Subsystem: Biotin metabolism